Fatty acid elongation in Mycobacterium tuberculosis
Subsystem of Mycobacterium tuberculosis H37Rv.seed (wupeng1998/PEAR), a genome-scale metabolic model of Mycobacterium tuberculosis. It holds 14 reactions and 26 genes.
The model file names no subsystems; reactions are grouped by the subsystem or pathway that their identifiers have in BiGG, VMH, KEGG or MetaCyc, so a group may be only a fragment of its pathway.

1. Hexanoyl-CoA:acetyl-CoA C-acyltransferase, EC 2.3.1.16
   Acetyl-CoA + Hexanoyl-CoA <=> CoA + 3-Oxooctanoyl-CoA  (cytosol)
   Genes: NP_215374.1 or NP_215429.1 or NP_218063.1 or NP_215590.1 or NP_217306.3 or NP_214757.1 or NP_215839.1

2. (S)-Hydroxydecanoyl-CoA hydro-lyase, EC 4.2.1.17, 4.2.1.74
   (S)-Hydroxydecanoyl-CoA <=> H2O + (2E)-Decenoyl-CoA  (cytosol)
   Genes: NP_215658.1 or YP_177745.1 or NP_215657.1 or NP_214736.1 or NP_215988.1 or NP_216451.1 or NP_217195.1 or NP_217347.1 or NP_215420.1 or NP_217002.1 or NP_217555.1 or NP_218033.1 or NP_217890.1 or NP_214970.1 or NP_215586.1

3. (S)-3-Hydroxydodecanoyl-CoA hydro-lyase, EC 4.2.1.17, 4.2.1.74
   (S)-3-Hydroxydodecanoyl-CoA <=> H2O + (2E)-Dodecenoyl-CoA  (cytosol)
   Genes: NP_215658.1 or YP_177745.1 or NP_215657.1 or NP_214736.1 or NP_215988.1 or NP_216451.1 or NP_217195.1 or NP_217347.1 or NP_215420.1 or NP_217002.1 or NP_217555.1 or NP_218033.1 or NP_217890.1 or NP_214970.1 or NP_215586.1

4. (S)-3-Hydroxyhexadecanoyl-CoA hydro-lyase, EC 4.2.1.17, 4.2.1.74
   (S)-3-Hydroxyhexadecanoyl-CoA <=> H2O + (2E)-Hexadecenoyl-CoA  (cytosol)
   Genes: NP_215658.1 or YP_177745.1 or NP_215657.1 or NP_214736.1 or NP_215988.1 or NP_216451.1 or NP_217195.1 or NP_217347.1 or NP_215420.1 or NP_217002.1 or NP_217555.1 or NP_218033.1 or NP_217890.1 or NP_214970.1 or NP_215586.1

5. Octanoyl-CoA:acetyl-CoA C-acyltransferase, EC 2.3.1.16
   Acetyl-CoA + Octanoyl-CoA <=> CoA + 3-Oxodecanoyl-CoA  (cytosol)
   Genes: NP_215429.1 or NP_218063.1 or NP_215590.1 or NP_217306.3 or NP_214757.1 or NP_215839.1 or NP_215429.1 or NP_218063.1 or NP_215590.1 or NP_217306.3 or NP_214757.1 or NP_215839.1 or NP_215374.1

6. myristoyl-CoA:acetylCoA C-myristoyltransferase, EC 2.3.1.155, 2.3.1.16
   Acetyl-CoA + Myristoyl-CoA <=> CoA + 3-Oxopalmitoyl-CoA  (cytosol)
   Genes: NP_215374.1 or NP_215429.1 or NP_218063.1 or NP_215590.1 or NP_217306.3 or NP_214757.1 or NP_215839.1

7. (S)-Hydroxyoctanoyl-CoA hydro-lyase, EC 4.2.1.17, 4.2.1.74
   (S)-Hydroxyoctanoyl-CoA <=> H2O + (2E)-Octenoyl-CoA  (cytosol)
   Genes: NP_215658.1 or YP_177745.1 or NP_215657.1 or NP_214736.1 or NP_215988.1 or NP_216451.1 or NP_217195.1 or NP_217347.1 or NP_215420.1 or NP_217002.1 or NP_217555.1 or NP_218033.1 or NP_217890.1 or NP_214970.1 or NP_215586.1

8. Decanoyl-CoA:acetyl-CoA C-acyltransferase, EC 2.3.1.16
   Acetyl-CoA + Decanoyl-CoA <=> CoA + 3-Oxododecanoyl-CoA  (cytosol)
   Genes: NP_215429.1 or NP_218063.1 or NP_215590.1 or NP_217306.3 or NP_214757.1 or NP_215839.1 or NP_215429.1 or NP_218063.1 or NP_215590.1 or NP_217306.3 or NP_214757.1 or NP_215839.1 or NP_215374.1

9. (S)-Hydroxyhexanoyl-CoA:NAD+ oxidoreductase, EC 1.1.1.211, 1.1.1.35
   NAD + (S)-Hydroxyhexanoyl-CoA <=> NADH + H+ + 3-Oxohexanoyl-CoA  (cytosol)
   Genes: NP_214982.1 or NP_215375.1

10. butanoyl-CoA:acetyl-CoA C-butanoyltransferase, EC 2.3.1.16, 2.3.1.9
   Acetyl-CoA + Butyryl-CoA <=> CoA + 3-Oxohexanoyl-CoA  (cytosol)
   Genes: NP_215429.1 or NP_218063.1 or NP_215590.1 or NP_217306.3 or NP_214757.1 or NP_215839.1 or NP_215590.1 or NP_215839.1 or NP_215374.1

11. Palmitoyl-CoA hydrolase, EC 3.1.2.2, 3.1.2.22
   H2O + Palmitoyl-CoA => CoA + H+ + Palmitate  (cytosol)
   Genes: NP_217121.1 or NP_216134.1

12. (S)-3-Hydroxytetradecanoyl-CoA hydro-lyase, EC 4.2.1.17, 4.2.1.74
   (S)-3-Hydroxytetradecanoyl-CoA <=> H2O + (2E)-Tetradecenoyl-CoA  (cytosol)
   Genes: NP_215658.1 or YP_177745.1 or NP_215657.1 or NP_214736.1 or NP_215988.1 or NP_216451.1 or NP_217195.1 or NP_217347.1 or NP_215420.1 or NP_217002.1 or NP_217555.1 or NP_218033.1 or NP_217890.1 or NP_214970.1 or NP_215586.1

13. (S)-Hydroxyhexanoyl-CoA hydro-lyase, EC 4.2.1.-, 4.2.1.17, 4.2.1.74
   (S)-Hydroxyhexanoyl-CoA <=> H2O + (2E)-Hexenoyl-CoA  (cytosol)
   Genes: NP_215658.1 or YP_177745.1 or NP_215657.1 or NP_214736.1 or NP_215988.1 or NP_216451.1 or NP_217195.1 or NP_217347.1 or NP_215420.1 or NP_217002.1 or NP_217555.1 or NP_218033.1 or NP_217890.1 or NP_214970.1 or NP_215586.1

14. Lauroyl-CoA:acetyl-CoA C-acyltransferase, EC 2.3.1.16
   Acetyl-CoA + Lauroyl-CoA <=> CoA + 3-Oxotetradecanoyl-CoA  (cytosol)
   Genes: NP_215429.1 or NP_218063.1 or NP_215590.1 or NP_217306.3 or NP_214757.1 or NP_215839.1 or NP_215374.1 or NP_215429.1 or NP_218063.1 or NP_215590.1 or NP_217306.3 or NP_214757.1 or NP_215839.1

Genes: NP_215374.1, NP_215429.1, NP_218063.1, NP_215590.1, NP_217306.3, NP_214757.1, NP_215839.1, NP_215658.1, YP_177745.1, NP_215657.1, NP_214736.1, NP_215988.1, NP_216451.1, NP_217195.1, NP_217347.1, NP_215420.1, NP_217002.1, NP_217555.1, NP_218033.1, NP_217890.1, NP_214970.1, NP_215586.1, NP_214982.1, NP_215375.1, NP_217121.1, NP_216134.1